Cardiolipin Biosynthesis CL(13:0/15:0/i-16:0/20:0) (SMP0304103)

Organism: Mus musculus
Category: Metabolite Pathway / Metabolic

Summary
Cardiolipin (CL) is an important component of the inner mitochondrial membrane where it constitutes about 20% of the total lipid composition. It is essential for the optimal function of numerous enzymes that are involved in mitochondrial energy metabolism (Wikipedia). Cardiolipin biosynthesis occurs mainly in the mitochondria, but there also exists an alternative synthesis route for CDP-diacylglycerol that takes place in the endoplasmic reticulum. This second route may supplement this pathway. All membrane-localized enzymes are coloured dark green in the image. First, dihydroxyacetone phosphate (or glycerone phosphate) from glycolysis is used by the cytosolic enzyme glycerol-3-phosphate dehydrogenase [NAD(+)] to synthesize sn-glycerol 3-phosphate. Second, the mitochondrial outer membrane enzyme glycerol-3-phosphate acyltransferase esterifies an acyl-group to the sn-1 position of sn-glycerol 3-phosphate to form 1-acyl-sn-glycerol 3-phosphate (lysophosphatidic acid or LPA). Third, the enzyme 1-acyl-sn-glycerol-3-phosphate acyltransferase converts LPA into phosphatidic acid (PA or 1,2-diacyl-sn-glycerol 3-phosphate) by esterifying an acyl-group to the sn-2 position of the glycerol backbone. PA is then transferred to the inner mitochondrial membrane to continue cardiolipin synthesis. Fourth, magnesium-dependent phosphatidate cytidylyltransferase catalyzes the conversion of PA into CDP-diacylglycerol. Fifth, CDP-diacylglycerol--glycerol-3-phosphate 3-phosphatidyltransferase synthesizes phosphatidylglycerophosphate (PGP). Sixth, phosphatidylglycerophosphatase and protein-tyrosine phosphatase dephosphorylates PGP to form phosphatidylglycerol (PG). Last, cardiolipin synthase catalyzes the synthesis of cardiolipin by transferring a phosphatidyl group from a second CDP-diacylglycerol to PG. It requires a divalent metal cation cofactor.

References
PMID 3027100, PMID 3755721, PMID 3015943, PMID 1721057, PMID 16682971, PMID 16141072